AGORA2 Yersinia enterocolitica subsp palearctica 105 5Rr: Transport, periplasmatic (part 2 of 2)
Organism: Yersinia enterocolitica subsp palearctica 105 5Rr
352 reactions.

- Glycylleucine [periplasm] + H+ [periplasm] -> Glycylleucine [cytosol] + H+ [cytosol]. Transport of Glycylleucine by the Apical Pept1 Amino Acid Transporters, periplasmatic, no gene assigned.
- Glycyl-L-methionine [extracellular space] <-> Glycyl-L-methionine [periplasm]. Glycyl-L-methionine diffusion extracellular to periplasm, no gene assigned.
- ATP [cytosol] + Glycyl-L-methionine [periplasm] + H2O [cytosol] -> ADP [cytosol] + Glycyl-L-methionine [cytosol] + H+ [cytosol] + phosphate [cytosol]. Glycyl-L-methionine transport via ABC system, periplasmatic, no gene assigned.
- Glycylphenylalanine [extracellular space] <-> Glycylphenylalanine [periplasm]. Glycylphenylalanine diffusion extracellular to periplasm, no gene assigned.
- ATP [cytosol] + Glycylphenylalanine [periplasm] + H2O [cytosol] -> ADP [cytosol] + Glycylphenylalanine [cytosol] + H+ [cytosol] + phosphate [cytosol]. Glycyl-L-phenylalanine transport via ABC system, periplasmatic, no gene assigned.
- Glycylproline [extracellular space] <-> Glycylproline [periplasm]. Glycylproline diffusion extracellular to periplasm, no gene assigned.
- ATP [cytosol] + Glycylproline [periplasm] + H2O [cytosol] -> ADP [cytosol] + Glycylproline [cytosol] + H+ [cytosol] + phosphate [cytosol]. Glycyl-L-proline transport via ABC system, periplasmatic, no gene assigned.
- Glycyl-L-tyrosine [extracellular space] <-> Glycyl-L-tyrosine [periplasm]. Glycyl-L-tyrosine diffusion extracellular to periplasm, no gene assigned.
- ATP [cytosol] + Glycyl-L-tyrosine [periplasm] + H2O [cytosol] -> ADP [cytosol] + Glycyl-L-tyrosine [cytosol] + H+ [cytosol] + phosphate [cytosol]. Glycyl-L-tyrosine transport via ABC system, periplasmatic, no gene assigned.
- Glycine [extracellular space] <-> Glycine [periplasm]. Glycine diffusion extracellular to periplasm, no gene assigned.
- Glycine [periplasm] + H+ [periplasm] <-> Glycine [cytosol] + H+ [cytosol]. Glycine Reversible Transport via Proton Symport, periplasmatic, no gene assigned.
- H2O [extracellular space] <-> H2O [periplasm]. Water diffusion extracellular to periplasm, no gene assigned.
- H2O [periplasm] <-> H2O [cytosol]. H2O Transport via Diffusion, periplasmatic, no gene assigned.
- Hexadecanoate (n-C16:0) [extracellular space] <-> Hexadecanoate (n-C16:0) [periplasm]. Hexadecanoate (n-C16:0) diffusion extracellular to periplasm, no gene assigned.
- H+ [periplasm] + Hexadecanoate (n-C16:0) [periplasm] -> H+ [cytosol] + Hexadecanoate (n-C16:0) [cytosol]. Hexadecanoate transport via proton symport, periplasmatic, no gene assigned.
- ATP [cytosol] + H2O [cytosol] + Hg2+ [cytosol] -> ADP [cytosol] + H+ [cytosol] + Hg2+ [periplasm] + phosphate [cytosol]. Mercury (Hg+2) ABC transporter, periplasmatic, no gene assigned.
- Hg2+ [extracellular space] <-> Hg2+ [periplasm]. Hg2+ diffusion extracellular to periplasm, no gene assigned.
- L-histidine [extracellular space] <-> L-histidine [periplasm]. L-histidine diffusion extracellular to periplasm, no gene assigned.
- L-histidine [cytosol] <-> L-histidine [periplasm]. Transport of L-Histidine by Y+ Transporter, periplasmatic, no gene assigned.
- ATP [cytosol] + H2O [cytosol] + L-histidine [periplasm] -> ADP [cytosol] + H+ [cytosol] + L-histidine [cytosol] + phosphate [cytosol]. L-histidine transport via ABC system, periplasmatic (EC 3.6.3.21), no gene assigned.
- Hypoxanthine [extracellular space] <-> Hypoxanthine [periplasm]. Hypoxanthine diffusion extracellular to periplasm, no gene assigned.
- Hypoxanthine [periplasm] <-> Hypoxanthine [cytosol]. Hypoxanthine Transport, periplasmatic, no gene assigned.
- H+ [extracellular space] <-> H+ [periplasm]. proton diffusion extracellular to periplasm, no gene assigned.
- L-isoleucine [extracellular space] <-> L-isoleucine [periplasm]. L-isoleucine diffusion extracellular to periplasm, no gene assigned.
- ATP [cytosol] + H2O [cytosol] + L-isoleucine [periplasm] -> ADP [cytosol] + H+ [cytosol] + L-isoleucine [cytosol] + phosphate [cytosol]. L-isoleucine transport via ABC system, periplasmatic, no gene assigned.
- H+ [periplasm] + L-isoleucine [periplasm] <-> H+ [cytosol] + L-isoleucine [cytosol]. L-isoleucine reversible transport via proton symport, periplasmatic, no gene assigned.
- L-isoleucine [periplasm] + Sodium [periplasm] -> L-isoleucine [cytosol] + Sodium [cytosol]. Transport of L-Isoleucine  via Sodium Symport, periplasmatic, no gene assigned.
- Indole [extracellular space] <-> Indole [periplasm]. Indole diffusion extracellular to periplasm, no gene assigned.
- H+ [periplasm] + Indole [periplasm] <-> H+ [cytosol] + Indole [cytosol]. Indole transport via proton symport, reversible, periplasmatic, no gene assigned.
- Kestopentaose (4 fru, 1 glc inulin-type fructo-oligosaccharide) [extracellular space] <-> Kestopentaose (4 fru, 1 glc inulin-type fructo-oligosaccharide) [periplasm]. Kestopentaose (4 fru, 1 glc inulin-type fructo-oligosaccharide) diffusion extracellular to periplasm, no gene assigned.
- Kestotetraose (3 fru, 1 glc inulin-type fructo-oligosaccharide) [extracellular space] <-> Kestotetraose (3 fru, 1 glc inulin-type fructo-oligosaccharide) [periplasm]. Kestotetraose (3 fru, 1 glc inulin-type fructo-oligosaccharide) diffusion extracellular to periplasm, no gene assigned.
- Kestose (2 fru, 1 glc inulin-type fructo-oligosaccharide) [extracellular space] <-> Kestose (2 fru, 1 glc inulin-type fructo-oligosaccharide) [periplasm]. Kestose (2 fru, 1 glc inulin-type fructo-oligosaccharide) diffusion extracellular to periplasm, no gene assigned.
- Lactulose [extracellular space] <-> Lactulose [periplasm]. Lactulose diffusion extracellular to periplasm, no gene assigned.
- H+ [periplasm] + Lactulose [periplasm] <-> H+ [cytosol] + Lactulose [cytosol]. Lactulose transport via proton symport, periplasmatic, no gene assigned.
- D-lactate [extracellular space] <-> D-lactate [periplasm]. D-lactate diffusion extracellular to periplasm, no gene assigned.
- H+ [periplasm] + D-lactate [periplasm] <-> H+ [cytosol] + D-lactate [cytosol]. D-Lactate Transport via Proton Symport, periplasmatic, no gene assigned.
- L-leucine [extracellular space] <-> L-leucine [periplasm]. L-leucine diffusion extracellular to periplasm, no gene assigned.
- ATP [cytosol] + H2O [cytosol] + L-leucine [periplasm] -> ADP [cytosol] + H+ [cytosol] + L-leucine [cytosol] + phosphate [cytosol]. L-leucine transport via ABC system, periplasmatic, no gene assigned.
- H+ [periplasm] + L-leucine [periplasm] <-> H+ [cytosol] + L-leucine [cytosol]. L-leucine reversible transport via proton symport, periplasmatic, no gene assigned.
- L-leucine [periplasm] + Sodium [periplasm] -> L-leucine [cytosol] + Sodium [cytosol]. Transport of L-Leucine via Sodium Symport, periplasmatic, no gene assigned.
- L-lysine [extracellular space] <-> L-lysine [periplasm]. L-lysine diffusion extracellular to periplasm, no gene assigned.
- H+ [periplasm] + L-lysine [cytosol] -> H+ [cytosol] + L-lysine [periplasm]. L-lysine transport out via proton antiport (cytoplasm to extracellular), periplasmatic, no gene assigned.
- Glycodeoxycholic Acid [extracellular space] <-> Glycodeoxycholic Acid [periplasm]. Glycodeoxycholic Acid diffusion extracellular to periplasm, no gene assigned.
- Maltohexaose [extracellular space] <-> Maltohexaose [periplasm]. Maltohexaose diffusion extracellular to periplasm, no gene assigned.
- ATP [cytosol] + H2O [cytosol] + Maltohexaose [periplasm] -> ADP [cytosol] + H+ [cytosol] + Maltohexaose [cytosol] + phosphate [cytosol]. maltohexaose transport via ABC system, periplasmatic, no gene assigned.
- maltotriose [extracellular space] <-> maltotriose [periplasm]. maltotriose diffusion extracellular to periplasm, no gene assigned.
- ATP [cytosol] + H2O [cytosol] + maltotriose [periplasm] -> ADP [cytosol] + H+ [cytosol] + maltotriose [cytosol] + phosphate [cytosol]. Maltotriose transport via ABC system, periplasmatic (EC 3.6.3), no gene assigned.
- Maltose [extracellular space] <-> Maltose [periplasm]. Maltose diffusion extracellular to periplasm, no gene assigned.
- ATP [cytosol] + H2O [cytosol] + Maltose [periplasm] -> ADP [cytosol] + H+ [cytosol] + Maltose [cytosol] + phosphate [cytosol]. maltose transport via ABC system, periplasmatic (EC 3.6.3.19), no gene assigned.
- Maltose [periplasm] + Phosphoenolpyruvate [cytosol] -> Maltose 6-phosphate [cytosol] + Pyruvate [cytosol]. maltose transport via PEP:Pyr PTS, periplasmatic, no gene assigned.
- L-malate [extracellular space] <-> L-malate [periplasm]. (S)-malate(2-) diffusion extracellular to periplasm, no gene assigned.
- 2 H+ [periplasm] + L-malate [periplasm] -> 2 H+ [cytosol] + L-malate [cytosol]. Malate transport via proton symport (2 H), periplasmatic, no gene assigned.
- D-Mannose [extracellular space] <-> D-Mannose [periplasm]. D-Mannose diffusion extracellular to periplasm, no gene assigned.
- ATP [cytosol] + H2O [cytosol] + D-Mannose [periplasm] -> ADP [cytosol] + H+ [cytosol] + D-Mannose [cytosol] + phosphate [cytosol]. mannose transport via ABC transporter, periplasmatic, no gene assigned.
- D-Mannose [periplasm] + Phosphoenolpyruvate [cytosol] -> D-Mannose 6-phosphate [cytosol] + Pyruvate [cytosol]. D-mannose transport via PEP:Pyr PTS, periplasmatic, no gene assigned.
- methanol [extracellular space] <-> methanol [periplasm]. methanol diffusion extracellular to periplasm, no gene assigned.
- methanol [periplasm] <-> methanol [cytosol]. Methanol Diffusion, periplasmatic, no gene assigned.
- L-methionyl-L-alanine [extracellular space] <-> L-methionyl-L-alanine [periplasm]. L-methionyl-L-alanine diffusion extracellular to periplasm, no gene assigned.
- ATP [cytosol] + H2O [cytosol] + L-methionyl-L-alanine [periplasm] -> ADP [cytosol] + H+ [cytosol] + L-methionyl-L-alanine [cytosol] + phosphate [cytosol]. L-methionyl-L-alanine transport via ABC system, periplasmatic, no gene assigned.
- L-methionine-R-sulfoxide [extracellular space] <-> L-methionine-R-sulfoxide [periplasm]. L-methionine-R-sulfoxide diffusion extracellular to periplasm, no gene assigned.
- ATP [cytosol] + H2O [cytosol] + L-methionine-R-sulfoxide [periplasm] -> ADP [cytosol] + H+ [cytosol] + L-methionine-R-sulfoxide [cytosol] + phosphate [cytosol]. L-methionine R-oxide transport via ABC system, periplasmatic, no gene assigned.
- L-Methionine Sulfoxide [extracellular space] <-> L-Methionine Sulfoxide [periplasm]. L-Methionine Sulfoxide diffusion extracellular to periplasm, no gene assigned.
- ATP [cytosol] + H2O [cytosol] + L-Methionine Sulfoxide [periplasm] -> ADP [cytosol] + H+ [cytosol] + L-Methionine Sulfoxide [cytosol] + phosphate [cytosol]. L-methionine S-oxide transport via ABC system, periplasmatic, no gene assigned.
- D-Methionine [extracellular space] <-> D-Methionine [periplasm]. D-Methionine diffusion extracellular to periplasm, no gene assigned.
- ATP [cytosol] + H2O [cytosol] + D-Methionine [periplasm] -> ADP [cytosol] + H+ [cytosol] + D-Methionine [cytosol] + phosphate [cytosol]. D-methionine transport via ABC system, periplasmatic, no gene assigned.
- L-methionine [extracellular space] <-> L-methionine [periplasm]. L-methionine diffusion extracellular to periplasm, no gene assigned.
- ATP [cytosol] + H2O [cytosol] + L-methionine [periplasm] -> ADP [cytosol] + H+ [cytosol] + L-methionine [cytosol] + phosphate [cytosol]. L-methionine transport via ABC system, periplasmatic, no gene assigned.
- magnesium [extracellular space] <-> magnesium [periplasm]. magnesium diffusion extracellular to periplasm, no gene assigned.
- ATP [cytosol] + H2O [cytosol] + magnesium [periplasm] -> ADP [cytosol] + H+ [cytosol] + magnesium [cytosol] + phosphate [cytosol]. magnesium transport via ABC system, periplasmatic, no gene assigned.
- magnesium [cytosol] <-> magnesium [periplasm]. magnesium transport in/out via permease (no H+), periplasmatic, no gene assigned.
- Menaquinone 8 [cytosol] <-> Menaquinone 8 [periplasm]. Menaquinone Secretion/ Uptake (Menaquinone 8), periplasmatic, no gene assigned.
- Menaquinone 8 [extracellular space] <-> Menaquinone 8 [periplasm]. Menaquinone 8 diffusion extracellular to periplasm, no gene assigned.
- Mn2+ [extracellular space] <-> Mn2+ [periplasm]. Mn2+ diffusion extracellular to periplasm, no gene assigned.
- ATP [cytosol] + H2O [cytosol] + Mn2+ [periplasm] -> ADP [cytosol] + H+ [cytosol] + Mn2+ [cytosol] + phosphate [cytosol]. manganese transport via ABC system, periplasmatic, no gene assigned.
- H+ [periplasm] + Mn2+ [periplasm] -> H+ [cytosol] + Mn2+ [cytosol]. manganese transport in via proton symport, periplasmatic, no gene assigned.
- D-Mannitol [extracellular space] <-> D-Mannitol [periplasm]. D-Mannitol diffusion extracellular to periplasm, no gene assigned.
- D-Mannitol [periplasm] + Phosphoenolpyruvate [cytosol] -> D-Mannitol 1-phosphate [cytosol] + Pyruvate [cytosol]. mannitol transport via PEP:Pyr PTS, periplasmatic, no gene assigned.
- Sodium [extracellular space] <-> Sodium [periplasm]. Sodium diffusion extracellular to periplasm, no gene assigned.
- H+ [periplasm] + Sodium [cytosol] <-> H+ [cytosol] + Sodium [periplasm]. Sodium Proton Antiporter (H:Na Is 1:1), periplasmatic, no gene assigned.
- Ammonium [periplasm] <-> Ammonium [cytosol]. Transport of Ammonium ion, periplasmatic, no gene assigned.
- Ammonium [extracellular space] <-> Ammonium [periplasm]. Ammonium diffusion extracellular to periplasm, no gene assigned.
- nickel [extracellular space] <-> nickel [periplasm]. nickel diffusion extracellular to periplasm, no gene assigned.
- ATP [cytosol] + H2O [cytosol] + nickel [periplasm] -> ADP [cytosol] + H+ [cytosol] + nickel [cytosol] + phosphate [cytosol]. nickel transport via ABC system, periplasmatic, no gene assigned.
- NMN [extracellular space] <-> NMN [periplasm]. NMN diffusion extracellular to periplasm, no gene assigned.
- NMN [periplasm] -> NMN [cytosol]. NMN permease, periplasmatic, no gene assigned.
- Nitrite [extracellular space] <-> Nitrite [periplasm]. Nitrite diffusion extracellular to periplasm, no gene assigned.
- H+ [periplasm] + Nitrite [periplasm] -> H+ [cytosol] + Nitrite [cytosol]. nitrite transport in via proton symport, irreversible, periplasmatic, no gene assigned.
- Nitrate [extracellular space] <-> Nitrate [periplasm]. Nitrate diffusion extracellular to periplasm, no gene assigned.
- O2 [periplasm] -> O2 [cytosol]. O2 transport in via diffusion, periplasmatic, no gene assigned.
- O2 [extracellular space] <-> O2 [periplasm]. O2 diffusion extracellular to periplasm, no gene assigned.
- octadecanoate (n-C18:0) [extracellular space] <-> octadecanoate (n-C18:0) [periplasm]. octadecanoate (n-C18:0) diffusion extracellular to periplasm, no gene assigned.
- H+ [periplasm] + octadecanoate (n-C18:0) [periplasm] -> H+ [cytosol] + octadecanoate (n-C18:0) [cytosol]. Octadecanoate transport via proton symport, periplasmatic, no gene assigned.
- oxalate(2-) [cytosol] -> oxalate(2-) [periplasm]. Oxalate secretion by diffusion, periplasmatic, no gene assigned.
- oxalate(2-) [extracellular space] <-> oxalate(2-) [periplasm]. oxalate(2-) diffusion extracellular to periplasm, no gene assigned.
- Lead [extracellular space] <-> Lead [periplasm]. Lead diffusion extracellular to periplasm, no gene assigned.
- ATP [cytosol] + H2O [cytosol] + Lead [cytosol] -> ADP [cytosol] + H+ [cytosol] + Lead [periplasm] + phosphate [cytosol]. Lead (Pb+2) ABC transporter, periplasmatic, no gene assigned.
- p-Cresol [extracellular space] <-> p-Cresol [periplasm]. p-Cresol diffusion extracellular to periplasm, no gene assigned.
- H+ [periplasm] + p-Cresol [periplasm] <-> H+ [cytosol] + p-Cresol [cytosol]. p-cresol transport via proton symport, periplasmatic, no gene assigned.
- Protoheme [extracellular space] <-> Protoheme [periplasm]. Protoheme diffusion extracellular to periplasm, no gene assigned.
- ATP [cytosol] + H2O [cytosol] + Protoheme [periplasm] -> ADP [cytosol] + H+ [cytosol] + Protoheme [cytosol] + phosphate [cytosol]. Heme transport via ABC system, periplasmatic, no gene assigned.
- L-phenylalanine [extracellular space] <-> L-phenylalanine [periplasm]. L-phenylalanine diffusion extracellular to periplasm, no gene assigned.
- H+ [periplasm] + L-phenylalanine [periplasm] <-> H+ [cytosol] + L-phenylalanine [cytosol]. L-phenylalanine reversible transport via proton symport, periplasmatic, no gene assigned.
- Pimelate [extracellular space] <-> Pimelate [periplasm]. Pimelate diffusion extracellular to periplasm, no gene assigned.
- Pimelate [periplasm] <-> Pimelate [cytosol]. pimelate transport via diffusion, reversible, periplasmatic, no gene assigned.
- ATP [cytosol] + H2O [cytosol] + phosphate [periplasm] -> ADP [cytosol] + H+ [cytosol] + 2 phosphate [cytosol]. phosphate transport via ABC system, periplasmatic, no gene assigned.
- H+ [periplasm] + phosphate [periplasm] -> H+ [cytosol] + phosphate [cytosol]. PIt6b irreversible, periplasmatic, no gene assigned.
- 3 Sodium [periplasm] + phosphate [periplasm] -> 3 Sodium [cytosol] + phosphate [cytosol]. PIt7ir, periplasmatic, no gene assigned.
- phosphate [extracellular space] <-> phosphate [periplasm]. hydrogenphosphate diffusion extracellular to periplasm, no gene assigned.
- (R)-Pantothenate [extracellular space] <-> (R)-Pantothenate [periplasm]. (R)-Pantothenate diffusion extracellular to periplasm, no gene assigned.
- Sodium [periplasm] + (R)-Pantothenate [periplasm] -> Sodium [cytosol] + (R)-Pantothenate [cytosol]. Pantothenate sodium symporter, periplasmatic, no gene assigned.
- Diphosphate [cytosol] -> Diphosphate [periplasm]. Diphosphate exporter, periplasmatic, no gene assigned.
- Diphosphate [extracellular space] <-> Diphosphate [periplasm]. Diphosphate diffusion extracellular to periplasm, no gene assigned.
- Phenylpropanoate [extracellular space] <-> Phenylpropanoate [periplasm]. Phenylpropanoate diffusion extracellular to periplasm, no gene assigned.
- H+ [periplasm] + Phenylpropanoate [periplasm] <-> H+ [cytosol] + Phenylpropanoate [cytosol]. 3-phenylpropionate transport via proton symport, reversible, periplasmatic, no gene assigned.
- L-proline [extracellular space] <-> L-proline [periplasm]. L-proline diffusion extracellular to periplasm, no gene assigned.
- L-proline [periplasm] <-> L-proline [cytosol]. Transport of Proline via Pat4, periplasmatic, no gene assigned.
- ATP [cytosol] + H2O [cytosol] + L-proline [periplasm] -> ADP [cytosol] + H+ [cytosol] + phosphate [cytosol] + L-proline [cytosol]. L-proline transport via ABC system, periplasmatic, no gene assigned.
- H+ [periplasm] + L-proline [periplasm] -> H+ [cytosol] + L-proline [cytosol]. L proline transport in via proton symport, periplasmatic, no gene assigned.
- Sodium [periplasm] + L-proline [periplasm] -> Sodium [cytosol] + L-proline [cytosol]. Na+/Proline-L Symporter, periplasmatic, no gene assigned.
- R406 [extracellular space] <-> R406 [periplasm]. R406 diffusion extracellular to periplasm, no gene assigned.
- R788 (Fostamatinib) [extracellular space] <-> R788 (Fostamatinib) [periplasm]. R788 (Fostamatinib) diffusion extracellular to periplasm, no gene assigned.
- D-ribose [extracellular space] <-> D-ribose [periplasm]. D-ribose diffusion extracellular to periplasm, no gene assigned.
- ATP [cytosol] + H2O [cytosol] + D-ribose [periplasm] -> ADP [cytosol] + H+ [cytosol] + phosphate [cytosol] + D-ribose [cytosol]. D-ribose transport via ABC system, periplasmatic (EC 3.6.3.17), no gene assigned.
- ATP [cytosol] + H2O [cytosol] + D-ribose [cytosol] -> ADP [cytosol] + H+ [cytosol] + phosphate [cytosol] + D-ribose [periplasm]. D-ribose transport out via ABC system, periplasmatic, no gene assigned.
- Salicin [extracellular space] <-> Salicin [periplasm]. Salicin diffusion extracellular to periplasm, no gene assigned.
- Phosphoenolpyruvate [cytosol] + Salicin [periplasm] -> Pyruvate [cytosol] + Salicin 6-phosphate [cytosol]. salicin transport via PEP:Pyr PTS, periplasmatic, no gene assigned.
- D-glucitol [extracellular space] <-> D-glucitol [periplasm]. D-glucitol diffusion extracellular to periplasm, no gene assigned.
- Phosphoenolpyruvate [cytosol] + D-glucitol [periplasm] -> Pyruvate [cytosol] + D-Sorbitol 6-phosphate [cytosol]. D sorbitol transport via PEPPyr PTS, periplasmatic, no gene assigned.
- D-serine [extracellular space] <-> D-serine [periplasm]. D-serine diffusion extracellular to periplasm, no gene assigned.
- H+ [periplasm] + D-serine [periplasm] <-> H+ [cytosol] + D-serine [cytosol]. d_Serine transport via proton symport, periplasmatic, no gene assigned.
- L-serine [extracellular space] <-> L-serine [periplasm]. L-serine diffusion extracellular to periplasm, no gene assigned.
- H+ [periplasm] + L-serine [periplasm] -> H+ [cytosol] + L-serine [cytosol]. Major Facilitator (Mfs) Tcdb:2.A.18.8.1, periplasmatic, no gene assigned.
- L-serine [periplasm] <-> L-serine [cytosol]. Major Facilitator (Mfs) Tcdb:2.A.1.44.1, periplasmatic, no gene assigned.
- Siroheme [extracellular space] <-> Siroheme [periplasm]. Siroheme diffusion extracellular to periplasm, no gene assigned.
- ATP [cytosol] + H2O [cytosol] + Siroheme [periplasm] -> ADP [cytosol] + H+ [cytosol] + phosphate [cytosol] + Siroheme [cytosol]. Siroheme transport via ABC system, periplasmatic, no gene assigned.
- sulfate [extracellular space] <-> sulfate [periplasm]. sulfate diffusion extracellular to periplasm, no gene assigned.
- H+ [periplasm] + sulfate [periplasm] <-> H+ [cytosol] + sulfate [cytosol]. sulfate transport in via proton symport, periplasmatic, no gene assigned.
- ATP [cytosol] + H2O [cytosol] + sulfate [periplasm] -> ADP [cytosol] + H+ [cytosol] + phosphate [cytosol] + sulfate [cytosol]. sulfate transport via ABC system, periplasmatic (EC 3.6.3.25), no gene assigned.
- Spermidine [extracellular space] <-> Spermidine [periplasm]. Spermidine diffusion extracellular to periplasm, no gene assigned.
- ATP [cytosol] + H2O [cytosol] + Spermidine [periplasm] -> ADP [cytosol] + H+ [cytosol] + phosphate [cytosol] + Spermidine [cytosol]. spermidine transport via ABC system, periplasmatic (EC 3.6.3.31), no gene assigned.
- Spermidine [cytosol] -> Spermidine [periplasm]. spermidine excretion (cytosol to extracellular), periplasmatic, no gene assigned.
- Sucrose [extracellular space] <-> Sucrose [periplasm]. Sucrose diffusion extracellular to periplasm, no gene assigned.
- Phosphoenolpyruvate [cytosol] + Sucrose [periplasm] -> Pyruvate [cytosol] + Sucrose 6-phosphate [cytosol]. sucrose transport via PEP:Pyr PTS, periplasmatic, no gene assigned.
- Taurine [extracellular space] <-> Taurine [periplasm]. Taurine diffusion extracellular to periplasm, no gene assigned.
- ATP [cytosol] + H2O [cytosol] + Taurine [periplasm] -> ADP [cytosol] + H+ [cytosol] + phosphate [cytosol] + Taurine [cytosol]. taurine transport via ABC system, periplasmatic (EC 3.6.3.36), no gene assigned.
- taurocholate [extracellular space] <-> taurocholate [periplasm]. Taurocholate diffusion extracellular to periplasm, no gene assigned.
- taurochenodeoxycholate [extracellular space] <-> taurochenodeoxycholate [periplasm]. taurochenodeoxycholate diffusion extracellular to periplasm, no gene assigned.
- Taurodeoxycholic acid [extracellular space] <-> Taurodeoxycholic acid [periplasm]. Taurodeoxycholic acid diffusion extracellular to periplasm, no gene assigned.
- Thiamin [extracellular space] <-> Thiamin [periplasm]. Thiamin diffusion extracellular to periplasm, no gene assigned.
- ATP [cytosol] + H2O [cytosol] + Thiamin [periplasm] -> ADP [cytosol] + H+ [cytosol] + phosphate [cytosol] + Thiamin [cytosol]. thiamine transport via ABC system, periplasmatic, no gene assigned.
- L-threonine [extracellular space] <-> L-threonine [periplasm]. L-threonine diffusion extracellular to periplasm, no gene assigned.
- H+ [periplasm] + L-threonine [periplasm] <-> H+ [cytosol] + L-threonine [cytosol]. L-threonine reversible transport via proton symport, periplasmatic, no gene assigned.
- Trimethylamine N-oxide [extracellular space] <-> Trimethylamine N-oxide [periplasm]. Trimethylamine N-oxide diffusion extracellular to periplasm, no gene assigned.
- trimethylamine [extracellular space] <-> trimethylamine [periplasm]. trimethylamine diffusion extracellular to periplasm, no gene assigned.
- Trehalose [extracellular space] <-> Trehalose [periplasm]. Trehalose diffusion extracellular to periplasm, no gene assigned.
- Phosphoenolpyruvate [cytosol] + Trehalose [periplasm] -> Pyruvate [cytosol] + alpha,alpha-Trehalose 6-phosphate [cytosol]. trehalose transport via PEP:Pyr PTS, periplasmatic (EC 2.7.1.69), no gene assigned.
- L-tryptophan [extracellular space] <-> L-tryptophan [periplasm]. L-tryptophan diffusion extracellular to periplasm, no gene assigned.
- H+ [periplasm] + L-tryptophan [periplasm] <-> H+ [cytosol] + L-tryptophan [cytosol]. L-tryptophan reversible transport via proton symport, periplasmatic, no gene assigned.
- thiosulfate(2-) [extracellular space] <-> thiosulfate(2-) [periplasm]. thiosulfate(2-) diffusion extracellular to periplasm, no gene assigned.
- ATP [cytosol] + H2O [cytosol] + thiosulfate(2-) [periplasm] -> ADP [cytosol] + H+ [cytosol] + phosphate [cytosol] + thiosulfate(2-) [cytosol]. thiosulfate transport via ABC system, periplasmatic (EC 3.6.3.25), no gene assigned.
- tetradecanoate (n-C14:0) [extracellular space] <-> tetradecanoate (n-C14:0) [periplasm]. tetradecanoate (n-C14:0) diffusion extracellular to periplasm, no gene assigned.
- H+ [periplasm] + tetradecanoate (n-C14:0) [periplasm] -> H+ [cytosol] + tetradecanoate (n-C14:0) [cytosol]. Tetradecanoate transport via proton symport, periplasmatic, no gene assigned.
- L-tyrosine [extracellular space] <-> L-tyrosine [periplasm]. L-tyrosine diffusion extracellular to periplasm, no gene assigned.
- H+ [periplasm] + L-tyrosine [periplasm] <-> H+ [cytosol] + L-tyrosine [cytosol]. L-tyrosine reversible transport via proton symport, periplasmatic, no gene assigned.
- uracil [extracellular space] <-> uracil [periplasm]. uracil diffusion extracellular to periplasm, no gene assigned.
- H+ [periplasm] + uracil [periplasm] -> H+ [cytosol] + uracil [cytosol]. uracil transport in via proton symport, periplasmatic, no gene assigned.
- Urea [extracellular space] <-> Urea [periplasm]. Urea diffusion extracellular to periplasm, no gene assigned.
- Urea [periplasm] <-> Urea [cytosol]. Urea Transport via Facilitate Diffusion, periplasmatic, no gene assigned.
- L-valine [extracellular space] <-> L-valine [periplasm]. L-valine diffusion extracellular to periplasm, no gene assigned.
- ATP [cytosol] + H2O [cytosol] + L-valine [periplasm] -> ADP [cytosol] + H+ [cytosol] + phosphate [cytosol] + L-valine [cytosol]. L-valine transport via ABC system, periplasmatic, no gene assigned.
- H+ [periplasm] + L-valine [periplasm] <-> H+ [cytosol] + L-valine [cytosol]. L-valine reversible transport via proton symport, periplasmatic, no gene assigned.
- Sodium [periplasm] + L-valine [periplasm] -> Sodium [cytosol] + L-valine [cytosol]. L-Valine Transport in via Sodium Symport, periplasmatic, no gene assigned.
- Xanthine [extracellular space] <-> Xanthine [periplasm]. Xanthine diffusion extracellular to periplasm, no gene assigned.
- H+ [periplasm] + Xanthine [periplasm] -> H+ [cytosol] + Xanthine [cytosol]. xanthine transport in via proton symport, periplasmatic, no gene assigned.
- aldehydo-D-xylose [extracellular space] <-> aldehydo-D-xylose [periplasm]. aldehydo-D-xylose diffusion extracellular to periplasm, no gene assigned.
- ATP [cytosol] + H2O [cytosol] + aldehydo-D-xylose [periplasm] -> ADP [cytosol] + H+ [cytosol] + phosphate [cytosol] + aldehydo-D-xylose [cytosol]. D-xylose transport via ABC system, periplasmatic, no gene assigned.
- aldehydo-D-xylose [periplasm] <-> aldehydo-D-xylose [cytosol]. D-Xylose Reversible Transport, periplasmatic, no gene assigned.